Murein Recycling in Escherichia coli (genome 562.12827)
Subsystem of BiGGr 562_12827, a genome-scale metabolic model of Escherichia coli (genome 562.12827). It holds 5 reactions and 5 genes.
The model file names no subsystems; reactions are grouped by the subsystem or pathway that their identifiers have in BiGG, VMH, KEGG or MetaCyc, so a group may be only a fragment of its pathway.

1. N-acetylglucosamine kinase (ACGAMK), EC 2.7.1.59
   N-acetyl-D-glucosamine + ATP(4-) => N-acetyl-D-glucosamine 6-phosphate(2-) + ADP(3-) + hydron  (cytosol)
   Genes: PFIMIHLI_01018

2. L-alanyl-gamma-glutamate epimerase (ALAGLUE), EC 5.1.1.20
   L-alanyl-D-glutamate(1-) <=> L-alanyl-L-glutamate(1-)  (cytosol)
   Genes: PFIMIHLI_01289

3. L-alanyl-gamma-L-glutamate peptidase (LALGP), EC 3.4.13.18
   L-alanyl-L-glutamate(1-) + H2O => L-alanine + L-glutamate(1-)  (cytosol)
   Genes: PFIMIHLI_00237

4. 1,6-anhydrous-N-Acetylmuramate kinase (ANHMK)
   1,6-anhydro-N-acetyl-beta-muramate + ATP(4-) + H2O => N-acetyl-beta-muramate 6-phosphate + ADP(3-) + hydron  (cytosol)
   Genes: PFIMIHLI_01607

5. D-alanine-D-alanine dipeptidase (ALAALAD), EC 3.4.13.22
   D-alanyl-D-alanine zwitterion + H2O => 2 D-alanine  (cytosol)
   Genes: PFIMIHLI_01454

Genes: PFIMIHLI_01018, PFIMIHLI_01289, PFIMIHLI_00237, PFIMIHLI_01607, PFIMIHLI_01454